One subsystem of ec042 (PaulineGHG/aucomana), a genome-scale metabolic model of an organism or community that the file does not name: 4 reactions and 7 genes.

1. ADP reductase
   ADP + a reduced thioredoxin → dADP + an oxidized thioredoxin + H2O  (cytosol)
   Genes: (EC042_2873) or (EC042_2475) or (EC042_2982) or (EC042_2474) or (EC042_2874)

2. ATP:nucleoside-diphosphate phosphatransferase
   dADP + ATP → dATP + ADP  (cytosol)
   Genes: predicted_CP000802_1_2656_vs_FN554766.1;predicted_ECIAI1_2570_vs_FN554766.1;predicted_UTI89_C2840_vs_FN554766.1

3. anaerobic ribonucleoside-triphosphate reductase
   formate + ATP + H+ → CO2 + dATP + H2O  (cytosol)
   Genes: EC042_4716

4. ribonucleoside-diphosphate reductase 1
   ADP + a reduced NrdH glutaredoxin-like protein → an oxidized NrdH glutaredoxin-like protein + H2O + dADP  (cytosol)
   Genes: (EC042_2874) or (EC042_2475) or (EC042_2474) or (EC042_2873) or (EC042_2982)

Subsystem: adenosine deoxyribonucleotides de novo biosynthesis II